blankName (saracardoso/Metabolic_Models): Ether lipid metabolism
Organism: Homo sapiens
8 reactions and 40 genes.

reaction | equation | compartment | EC | gene rule | PMID
MAR07598 | 2-acyl-1-alkyl-sn-glycero-3-phosphate + H2O -> 1-alkyl-2-acylglycerol + Pi | cytosol | 3.1.3.4 | PLPP1 or LPIN2 or PLPPR2 or PLPPR4 or PLPPR3 or LPIN3 or LPIN1 or PLPP2 or PLPP5 or PLPP3 or PLPP4 | -
MAR07600 | 1-alkyl-2-acylglycerol + CDP-choline -> 1-radyl-2-acyl-sn-glycero-3-phosphocholine + CMP + H+ | cytosol | 2.7.8.2 | CHPT1 or CEPT1 | -
MAR07615 | 1-radyl-2-acyl-sn-glycero-3-phosphocholine + H2O -> 1-organyl-2-lyso-sn-glycero-3-phosphocholine + H+ + fatty acid pool | cytosol | 3.1.1.4 | PLA2G10 or PLA2G3 or PLA2G4C or PLA2G4A or PLA2G2D or PLA2G12A or PLA2G5 or PLA2G12B or PLA2G2F or PLA2G4D or PLB1 or PLA2G4F or JMJD7-PLA2G4B or PLA2G1B or PLAAT3 or PLA2G6 or PLA2G2C or PLA2G4E or PLA2G2A or PLA2G2E or PLA2G4B | -
MAR07614 | 1-organyl-2-lyso-sn-glycero-3-phosphocholine + acyl-CoA pool -> 1-radyl-2-acyl-sn-glycero-3-phosphocholine + CoA | cytosol | 2.3.1.23 | LPCAT2 or LPCAT3 or LPCAT1 or LPCAT4 | -
MAR07610 | 1-alkyl-2-acetyl-sn-glycerol + CDP-choline <-> 2-acetyl-1-alkyl-sn-glycero-3-phosphocholine + CMP + H+ | cytosol | 2.7.8.2 | CHPT1 or CEPT1 | -
MAR10061: fatty acyl-CoA reduction | 2 H+ + 2 NADPH + acyl-CoA pool -> CoA + 2 NADP+ + Hydroxy Alkyl Chain | peroxisome | - | FAR2 or FAR1 | -
MAR07602 | 1-(1-alkenyl)-sn-glycero-3-phosphoethanolamine + acyl-CoA pool -> CoA + O-1-alk-1-enyl-2-acyl-sn-glycero-3-phosphoethanolamine | cytosol | 2.3.1.23 | LPCAT2 or LPCAT3 or LPCAT1 or LPCAT4 | -
MAR07603 | H2O + O-1-alk-1-enyl-2-acyl-sn-glycero-3-phosphoethanolamine -> 1-(1-alkenyl)-sn-glycero-3-phosphoethanolamine + H+ + fatty acid pool | cytosol | 3.1.1.4 | PLA2G10 or PLA2G3 or PLA2G4C or PLA2G4A or PLA2G2D or PLA2G12A or PLA2G5 or PLA2G12B or PLA2G2F or PLA2G4D or PLB1 or PLA2G4F or JMJD7-PLA2G4B or PLA2G1B or PLAAT3 or PLA2G6 or PLA2G2C or PLA2G4E or PLA2G2A or PLA2G2E or PLA2G4B | -

Genes: PLPP1, LPIN2, PLPPR2, PLPPR4, PLPPR3, LPIN3, LPIN1, PLPP2, PLPP5, PLPP3, PLPP4, CHPT1, CEPT1, LPCAT2, LPCAT3, LPCAT1, LPCAT4, PLA2G10, PLA2G3, PLA2G4C, PLA2G4A, PLA2G2D, PLA2G12A, PLA2G5, PLA2G12B, PLA2G2F, PLA2G4D, PLB1, PLA2G4F, JMJD7-PLA2G4B, PLA2G1B, PLAAT3, PLA2G6, PLA2G2C, PLA2G4E, PLA2G2A, PLA2G2E, PLA2G4B, FAR2, FAR1